Purine and Pyrimidine Biosynthesis in an organism or community that the file does not name
Subsystem of SRR9275315.asm1 (Gibbons-Lab/2021_microbiome_course_data), a genome-scale metabolic model of an organism or community that the file does not name. It holds 28 reactions and 31 genes.
The model file names no subsystems; reactions are grouped by the subsystem or pathway that their identifiers have in BiGG, VMH, KEGG or MetaCyc, so a group may be only a fragment of its pathway.

reaction | equation | compartment | EC | gene rule | PMID
Adenylosuccinate synthase | L-Aspartate + GTP + IMP → N6-(1,2-Dicarboxyethyl)-AMP + GDP + 2 H+ + Phosphate | cytosol | 6.3.4.4 | k141_286_50 | -
Adenylsuccinate lyase | N6-(1,2-Dicarboxyethyl)-AMP ⇌ AMP + Fumarate | cytosol | 4.3.2.2 | k141_401_6 | -
Adenylosuccinate lyase | (S)-2-[5-Amino-1-(5-phospho-D-ribosyl)imidazole-4-carboxamido]succinate ⇌ 5-Amino-1-(5-Phospho-D-ribosyl)imidazole-4-carboxamide + Fumarate | cytosol | 4.3.2.2 | k141_401_6 | -
Phosphoribosylaminoimidazolecarboxamide formyltransferase | 10-Formyltetrahydrofolate + 5-Amino-1-(5-Phospho-D-ribosyl)imidazole-4-carboxamide ⇌ 5-Formamido-1-(5-phospho-D-ribosyl)imidazole-4-carboxamide + 5,6,7,8-Tetrahydrofolate | cytosol | 2.1.2.3 | k141_283_5 or k141_336_51 | -
IMP cyclohydrolase | H2O + IMP ⇌ 5-Formamido-1-(5-phospho-D-ribosyl)imidazole-4-carboxamide | cytosol | 2.1.2.3, 3.5.4.10 | k141_283_5 or k141_336_51 | -
Phosphoribosylglycinamide formyltransferase | 10-Formyltetrahydrofolate + N1-(5-Phospho-D-ribosyl)glycinamide ⇌ N2-Formyl-N1-(5-phospho-D-ribosyl)glycinamide + H+ + 5,6,7,8-Tetrahydrofolate | cytosol | 2.1.2.2 | k141_224_104 or k141_278_309 or k141_78_28 or k141_97_174 | -
Phosphoribosylformylglycinamidine synthase | ATP + N2-Formyl-N1-(5-phospho-D-ribosyl)glycinamide + L-Glutamine + H2O → ADP + 2-(Formamido)-N1-(5-phospho-D-ribosyl)acetamidine + L-Glutamate + 2 H+ + Phosphate | cytosol | 6.3.5.3 | k141_37_10 | -
Phosphoribosylaminoimidazole synthase | ATP + 2-(Formamido)-N1-(5-phospho-D-ribosyl)acetamidine → ADP + 5-amino-1-(5-phospho-D-ribosyl)imidazole + H+ + Phosphate | cytosol | 6.3.3.1 | k141_224_104 | -
Phosphoribosylaminoimidazole carboxylase | 5-amino-1-(5-phospho-D-ribosyl)imidazole + ATP + Bicarbonate → 5-phosphoribosyl-5-carboxyaminoimidazole + ADP + H+ + Phosphate | cytosol | 6.3.4.18 | k141_243_21 or k141_97_174 | -
Phosphoribosylaminoimidazole carboxylase (mutase rxn) | 5-amino-1-(5-phospho-D-ribosyl)imidazole-4-carboxylate ⇌ 5-phosphoribosyl-5-carboxyaminoimidazole | cytosol | 5.4.99.18 | k141_243_21 | -
Fumarate dependent DHORD | (S)-Dihydroorotate + Fumarate → Orotate + Succinate | cytosol | 1.3.98.1 | k141_39_26 or k141_79_19 | -
Orotate phosphoribosyltransferase | Orotidine 5'-phosphate + Diphosphate ⇌ Orotate + 5-Phospho-alpha-D-ribose 1-diphosphate | cytosol | 2.4.2.10 | k141_191_51 | -
Glutamine phosphoribosyldiphosphate amidotransferase | L-Glutamine + H2O + 5-Phospho-alpha-D-ribose 1-diphosphate → L-Glutamate + Diphosphate + 5-Phospho-beta-D-ribosylamine | cytosol | 2.4.2.14 | k141_182_54 or k141_336_14 | -
Phosphoribosylglycinamide synthase | ATP + Glycine + 5-Phospho-beta-D-ribosylamine ⇌ ADP + N1-(5-Phospho-D-ribosyl)glycinamide + H+ + Phosphate | cytosol | 6.3.4.13 | k141_224_104 | -
GAR transformylase-T | ATP + Formate + N1-(5-Phospho-D-ribosyl)glycinamide → ADP + N2-Formyl-N1-(5-phospho-D-ribosyl)glycinamide + H+ + Phosphate | cytosol | 2.1.2.- | k141_78_28 or k141_97_174 | -
Aspartate carbamoyltransferase | L-Aspartate + Carbamoyl phosphate → N-Carbamoyl-L-aspartate + H+ + Phosphate | cytosol | 2.1.3.2 | k141_336_12 or k141_97_204 | -
Dihydroorotase | (S)-Dihydroorotate + H2O ⇌ N-Carbamoyl-L-aspartate + H+ | cytosol | 3.5.2.3 | k141_139_31 or k141_243_7 or k141_336_12 or k141_341_13 | -
CTP synthase (glutamine) | ATP + L-Glutamine + H2O + UTP → ADP + CTP + L-Glutamate + 2 H+ + Phosphate | cytosol | 6.3.4.2 | k141_97_21 | -
Dihydoorotic acid dehydrogenase (quinone8) | (S)-Dihydroorotate + Ubiquinone-8 → Orotate + Ubiquinol-8 | cytosol | - | k141_79_18 or (k141_79_18 and k141_79_19) | -
Dihydroorotic acid (menaquinone-8) | (S)-Dihydroorotate + Menaquinone 8 → Menaquinol 8 + Orotate | cytosol | - | k141_79_18 and k141_79_19 | -
Dihydoorotic acid dehydrogenase  irreversible | (S)-Dihydroorotate + O2 → Hydrogen peroxide + Orotate | cytosol | 1.3.99.11 | k141_79_19 or (k141_79_18 and k141_79_19) | -
IMP dehydrogenase | H2O + IMP + NAD+ → H+ + NADH + Xanthosine 5'-phosphate | cytosol | 1.1.1.205 | k141_401_22 | -
GMP synthase | ATP + Ammonium + Xanthosine 5'-phosphate → AMP + GMP + 2 H+ + Diphosphate | cytosol | 6.3.5.2 | k141_279_6 or k141_90_1 | -
Guanylate kinase  GMPdATP | DATP + GMP ⇌ DADP + GDP | cytosol | 2.7.4.8 | k141_254_37 | -
GMP synthase | ATP + L-Glutamine + H2O + Xanthosine 5'-phosphate → AMP + L-Glutamate + GMP + 2 H+ + Diphosphate | cytosol | 6.3.5.2 | k141_279_6 or k141_90_1 | -
Orotidine-5'-phosphate decarboxylase | H+ + Orotidine 5'-phosphate → CO2 + UMP | cytosol | 4.1.1.23 | k141_162_15 | -
Phosphoribosylaminoimidazolesuccinocarboxamide synthase | 5-amino-1-(5-phospho-D-ribosyl)imidazole-4-carboxylate + L-Aspartate + ATP → (S)-2-[5-Amino-1-(5-phospho-D-ribosyl)imidazole-4-carboxamido]succinate + ADP + H+ + Phosphate | cytosol | 6.3.2.6 | k141_162_5 | -
YUMP synthetase | Alpha-D-Ribose 5-phosphate + Uracil ⇌ H2O + Pseudouridine 5 phosphate | cytosol | - | k141_224_75 or (k141_191_32 and k141_401_5) | -

Genes: k141_401_6, k141_286_50, k141_283_5, k141_336_51, k141_243_21, k141_97_174, k141_336_12, k141_97_204, k141_97_21, k141_79_18, k141_79_19, k141_39_26, k141_139_31, k141_243_7, k141_341_13, k141_224_104, k141_278_309, k141_78_28, k141_254_37, k141_182_54, k141_336_14, k141_279_6, k141_90_1, k141_401_22, k141_162_15, k141_191_51, k141_162_5, k141_37_10, k141_224_75, k141_191_32, k141_401_5